Cardiolipin Biosynthesis CL(a-13:0/24:0/i-24:0/25:0) (SMP0345218)

Organism: Mus musculus
Category: Metabolite Pathway / Metabolic

Description:
Cardiolipin (CL) is an important component of the inner mitochondrial membrane where it constitutes about 20% of the total lipid composition. It is essential for the optimal function of numerous enzymes that are involved in mitochondrial energy metabolism (Wikipedia). Cardiolipin biosynthesis occurs mainly in the mitochondria, but there also exists an alternative synthesis route for CDP-diacylglycerol that takes place in the endoplasmic reticulum. This second route may supplement this pathway. All membrane-localized enzymes are coloured dark green in the image. First, dihydroxyacetone phosphate (or glycerone phosphate) from glycolysis is used by the cytosolic enzyme glycerol-3-phosphate dehydrogenase [NAD(+)] to synthesize sn-glycerol 3-phosphate. Second, the mitochondrial outer membrane enzyme glycerol-3-phosphate acyltransferase esterifies an acyl-group to the sn-1 position of sn-glycerol 3-phosphate to form 1-acyl-sn-glycerol 3-phosphate (lysophosphatidic acid or LPA). Third, the enzyme 1-acyl-sn-glycerol-3-phosphate acyltransferase converts LPA into phosphatidic acid (PA or 1,2-diacyl-sn-glycerol 3-phosphate) by esterifying an acyl-group to the sn-2 position of the glycerol backbone. PA is then transferred to the inner mitochondrial membrane to continue cardiolipin synthesis. Fourth, magnesium-dependent phosphatidate cytidylyltransferase catalyzes the conversion of PA into CDP-diacylglycerol. Fifth, CDP-diacylglycerol--glycerol-3-phosphate 3-phosphatidyltransferase synthesizes phosphatidylglycerophosphate (PGP). Sixth, phosphatidylglycerophosphatase and protein-tyrosine phosphatase dephosphorylates PGP to form phosphatidylglycerol (PG). Last, cardiolipin synthase catalyzes the synthesis of cardiolipin by transferring a phosphatidyl group from a second CDP-diacylglycerol to PG. It requires a divalent metal cation cofactor.

References:
PMID 3027100, PMID 3755721, PMID 3015943, PMID 1721057, PMID 16682971, PMID 16141072